Ligilactobacillus_salivarius_MAG_01_testmultiplegenomes (TheMEMOLab/SalmonMicrobialGenomeAtlas_SMGA): Reactions with no subsystem (part 2 of 2)
Organism: Ligilactobacillus salivarius
189 reactions and 180 genes.

- ADP-L-glycero-D-manno-heptose + Phospho-heptosyl-heptosyl-kdo2-lipidA → ADP + Heptosyl-phospho-heptosyl-heptosyl-kdo2-lipidA in the cytosol. heptosyltransferase III LPS core synthesis, encoded by unknown gene.
- ATP + Heptosyl-phospho-heptosyl-heptosyl-kdo2-lipidA → H+ + ADP + Phospho-heptosyl-phospho-heptosyl-heptosyl-kdo2-lipidA in the cytosol. LPS heptose kinase II LPS core synthesis, encoded by unknown gene.
- CMP-3-deoxy-D-manno-octulosonate + Phospho-heptosyl-phospho-heptosyl-heptosyl-kdo2-lipidA → H+ + CMP + Kdo-phospho-heptosyl-phospho-heptosyl-heptosyl-kdo2-lipidA in the cytosol. 3 deoxy D manno octulosonic acid transferase III LPS core biosynthesis, encoded by unknown gene.
- 4 H+ + DTDP-L-rhamnose + Kdo-phospho-heptosyl-phospho-heptosyl-heptosyl-kdo2-lipidA → DTDP + Inner core oligosaccharide lipid A (E coli) in the cytosol. rhamnosyltransferase I LPS core biosynthesis, encoded by unknown gene.
- UDPglucose + Inner core oligosaccharide lipid A (E coli) → 4 H+ + UDP + Glucosyl-inner core oligosaccharide lipid A in the cytosol. glucosyltransferase I LPS core synthesis, encoded by unknown gene.
- UDPglucose + Glucosyl-inner core oligosaccharide lipid A → UDP + Galactosyl-glucosyl-inner core oligosaccharide lipid A in the cytosol. galactosyltransferase I LPS core synthesis, encoded by unknown gene.
- UDPglucose + Galactosyl-glucosyl-inner core oligosaccharide lipid A → UDP + Glucosyl-galactosyl-glucosyl-inner core oligosaccharide lipid A in the cytosol. glucosyltransferase II LPS core synthesis, encoded by unknown gene.
- UDPglucose + Glucosyl-galactosyl-glucosyl-inner core oligosaccharide lipid A → UDP + Glucosyl-glucosyl-galactosyl-glucosyl-inner core oligosaccharide lipid A in the cytosol. glucosyltransferase III LPS core synthesis, encoded by unknown gene.
- ADP-L-glycero-D-manno-heptose + Glucosyl-glucosyl-galactosyl-glucosyl-inner core oligosaccharide lipid A → ADP + Core oligosaccharide lipid A in the cytosol. heptosyltransferase IV LPS core synthesis, encoded by unknown gene.
- L-Lactate + Ubiquinone-8 → Pyruvate + Ubiquinol-8 in the cytosol. lactate oxidation (EC 1.1.2.3), encoded by Ligilactobacillus_salivarius_MAG_01__testmultiplegenomes.RAST.CDS.258 or Ligilactobacillus_salivarius_MAG_01__testmultiplegenomes.RAST.CDS.287 or Ligilactobacillus_salivarius_MAG_01__testmultiplegenomes.RAST.CDS.1757.
- H2O + Two disacharide linked murein units, pentapeptide crosslinked tetrapeptide (A2pm->D-ala) (middle of chain) ⇌ D-Alanine + Two disacharide linked murein units, tetrapeptide corsslinked tetrapeptide (A2pm->D-ala) (middle of chain) in the cytosol. murein D D carboxypeptidase murein5px4p periplasm (EC 3.4.16.4), encoded by Ligilactobacillus_salivarius_MAG_01__testmultiplegenomes.RAST.CDS.77 or Ligilactobacillus_salivarius_MAG_01__testmultiplegenomes.RAST.CDS.70 or Ligilactobacillus_salivarius_MAG_01__testmultiplegenomes.RAST.CDS.621 or Ligilactobacillus_salivarius_MAG_01__testmultiplegenomes.RAST.CDS.678.
- H2O + Two linked disacharide pentapeptide and tetrapeptide murein units (uncrosslinked, middle of chain) ⇌ D-Alanine + Two linked disacharide tetrapeptide murein units (uncrosslinked, middle of chain) in the cytosol. murein D D carboxypeptidase murein5p4p periplasm (EC 3.4.16.4), encoded by Ligilactobacillus_salivarius_MAG_01__testmultiplegenomes.RAST.CDS.678 or Ligilactobacillus_salivarius_MAG_01__testmultiplegenomes.RAST.CDS.70 or Ligilactobacillus_salivarius_MAG_01__testmultiplegenomes.RAST.CDS.621 or Ligilactobacillus_salivarius_MAG_01__testmultiplegenomes.RAST.CDS.77.
- 45 ATP + 45 D-Alanine + prl45tca → 90 H+ + 45 Diphosphate + 45 AMP + prl45tcaala in the cytosol. D alanine polyphosphoribitol ligase (EC 6.1.1.13), encoded by Ligilactobacillus_salivarius_MAG_01__testmultiplegenomes.RAST.CDS.658 and Ligilactobacillus_salivarius_MAG_01__testmultiplegenomes.RAST.CDS.659 and Ligilactobacillus_salivarius_MAG_01__testmultiplegenomes.RAST.CDS.1656.
- 24 ATP + 24 D-Alanine + palmtca1 → 48 H+ + 24 Diphosphate + 24 AMP + palmtcaala_D in the cytosol. palmitoyl lipoteichoic acid synthesis n24 unlinked D alanine substituted, encoded by Ligilactobacillus_salivarius_MAG_01__testmultiplegenomes.RAST.CDS.1656.
- 24 ATP + 24 D-Alanine + myrstca1 → 50 H+ + 24 Diphosphate + 24 AMP + myrstcaala_D in the cytosol. myristoyl lipoteichoic acid synthesis n24 unlinked D alanine substituted, encoded by Ligilactobacillus_salivarius_MAG_01__testmultiplegenomes.RAST.CDS.1656.
- 24 ATP + 24 D-Alanine + sttca1 → 48 H+ + 24 Diphosphate + 24 AMP + sttcaala_D in the cytosol. stearoyl lipoteichoic acid synthesis n24 unlinked D alanine substituted, encoded by Ligilactobacillus_salivarius_MAG_01__testmultiplegenomes.RAST.CDS.1656.
- 24 ATP + 24 D-Alanine + i17tca1 → 48 H+ + 24 Diphosphate + 24 AMP + i17tcaala_D in the cytosol. isoheptadecanoyl lipoteichoic acid synthesis n24 unlinked D alanine substituted, encoded by Ligilactobacillus_salivarius_MAG_01__testmultiplegenomes.RAST.CDS.1656.
- 24 ATP + 24 D-Alanine + ai17tca1 → 48 H+ + 24 Diphosphate + 24 AMP + ai17tcaala_D in the cytosol. anteisoheptadecanoyl lipoteichoic acid synthesis n24 unlinked D alanine substituted, encoded by Ligilactobacillus_salivarius_MAG_01__testmultiplegenomes.RAST.CDS.1656.
- 24 ATP + 24 D-Alanine + i14tca1 → 48 H+ + 24 Diphosphate + 24 AMP + i14tcaala_D in the cytosol. isotetradecanoyl lipoteichoic acid synthesis n24 unlinked D alanine substituted, encoded by Ligilactobacillus_salivarius_MAG_01__testmultiplegenomes.RAST.CDS.1656.
- 24 ATP + 24 D-Alanine + i15tca1 → 48 H+ + 24 Diphosphate + 24 AMP + i15tcaala_D in the cytosol. isopentadecanoyl lipoteichoic acid synthesis n24 unlinked D alanine substituted, encoded by Ligilactobacillus_salivarius_MAG_01__testmultiplegenomes.RAST.CDS.1656.
- 24 ATP + 24 D-Alanine + ai15tca1 → 47 H+ + 24 Diphosphate + 24 AMP + ai15tcaala_D in the cytosol. anteisopentadecanoyl lipoteichoic acid synthesis n24 unlinked D alanine substituted, encoded by Ligilactobacillus_salivarius_MAG_01__testmultiplegenomes.RAST.CDS.1656.
- 24 ATP + 24 D-Alanine + i16tca1 → 48 H+ + 24 Diphosphate + 24 AMP + i16tcaala_D in the cytosol. isohexadecanoyl lipoteichoic acid synthesis n24 unlinked D alanine substituted, encoded by Ligilactobacillus_salivarius_MAG_01__testmultiplegenomes.RAST.CDS.1656.
- H2O + Three disacharide linked murein units (tetrapeptide crosslinked tetrapeptide (A2pm->D-ala) & tetrapeptide corsslinked tetrapeptide (A2pm->D-ala)) (middle of chain) ⇌ Three disacharide linked murein units (tetrapeptide crosslinked tetrapeptide (A2pm->D-ala), one uncrosslinked tetrapaptide) (middle of chain) in the cytosol. murein D D endopeptidase murein4px4px4p periplasm, encoded by Ligilactobacillus_salivarius_MAG_01__testmultiplegenomes.RAST.CDS.70 or Ligilactobacillus_salivarius_MAG_01__testmultiplegenomes.RAST.CDS.621 or Ligilactobacillus_salivarius_MAG_01__testmultiplegenomes.RAST.CDS.678 or Ligilactobacillus_salivarius_MAG_01__testmultiplegenomes.RAST.CDS.77.
- Phosphate + Maltohexaose ⇌ D-Glucose 1-phosphate + Maltopentaose in the cytosol. Maltodextrin phosphorylase maltohexaose, encoded by Ligilactobacillus_salivarius_MAG_01__testmultiplegenomes.RAST.CDS.390.
- Phosphate + Maltopentaose ⇌ D-Glucose 1-phosphate + Maltotetraose in the cytosol. Maltodextrin phosphorylase maltopentaose, encoded by Ligilactobacillus_salivarius_MAG_01__testmultiplegenomes.RAST.CDS.390.
- H+ + NADH + 2-Demethylmenaquinone 8 → NAD+ + 2-Demethylmenaquinol 8 in the cytosol. quinone reductase (EC 1.6.5.2, 1.6.5.3), encoded by Ligilactobacillus_salivarius_MAG_01__testmultiplegenomes.RAST.CDS.1832.
- H+ + GMP + DATP ⇌ GDP + DADP in the cytosol. Guanylate kinase, encoded by Ligilactobacillus_salivarius_MAG_01__testmultiplegenomes.RAST.CDS.1477.
- H2O + salc6p → D-Glucose 6-phosphate + 2 Hydroxymethyl phenol in the cytosol. 6 phospho beta glucosidase, encoded by Ligilactobacillus_salivarius_MAG_01__testmultiplegenomes.RAST.CDS.172.
- AMP + Inorganic triphosphate ⇌ ADP + Diphosphate in the cytosol. adenylate kinase Inorganic triphosphate, encoded by Ligilactobacillus_salivarius_MAG_01__testmultiplegenomes.RAST.CDS.1788.
- NAD+ + DTTP → H+ + NADP+ + DTDP in the cytosol. NAD kinase dTTP (EC 2.7.1.23), encoded by Ligilactobacillus_salivarius_MAG_01__testmultiplegenomes.RAST.CDS.1693.
- S-Adenosyl-L-methionine + 2-Demethylmenaquinone 8 → H+ + S-Adenosyl-L-homocysteine + Menaquinone 8 in the cytosol. S adenosylmethione 2 demethylmenaquinone methyltransferase, encoded by unknown gene.
- L-Lactate + Menaquinone 8 → Pyruvate + Menaquinol 8 in the cytosol. L Lactate dehydrogenase menaquinone (EC 1.1.2.3), encoded by Ligilactobacillus_salivarius_MAG_01__testmultiplegenomes.RAST.CDS.287 or Ligilactobacillus_salivarius_MAG_01__testmultiplegenomes.RAST.CDS.258 or Ligilactobacillus_salivarius_MAG_01__testmultiplegenomes.RAST.CDS.1757.
- H+ + NADH + Menaquinone 8 → NAD+ + Menaquinol 8 in the cytosol. NADH dehydrogenase menaquinone 8 0 protons (EC 1.6.5.3), encoded by Ligilactobacillus_salivarius_MAG_01__testmultiplegenomes.RAST.CDS.1832.
- ATP + 12dihdglyc ⇌ ADP + pai17 in the cytosol. isoheptadecanoyl Diacylglycerol kinase (EC 2.7.1.107), encoded by Ligilactobacillus_salivarius_MAG_01__testmultiplegenomes.RAST.CDS.654.
- CTP + pai17 → H+ + Diphosphate + cdpdihpdecg in the cytosol. isoheptadecanoyl phosphatidate cytidylyltransferase (EC 2.7.7.41), encoded by Ligilactobacillus_salivarius_MAG_01__testmultiplegenomes.RAST.CDS.1433.
- ATP + 12daihdglyc ⇌ ADP + paai17 in the cytosol. anteisoheptadecanoyl Diacylglycerol kinase (EC 2.7.1.107), encoded by Ligilactobacillus_salivarius_MAG_01__testmultiplegenomes.RAST.CDS.654.
- CTP + paai17 → H+ + Diphosphate + cdpdaihpdecg in the cytosol. anteisoheptadecanoyl phosphatidate cytidylyltransferase (EC 2.7.7.41), encoded by Ligilactobacillus_salivarius_MAG_01__testmultiplegenomes.RAST.CDS.1433.
- ATP + 12ditdglyc ⇌ ADP + pai14 in the cytosol. isotetradecanoyl Diacylglycerol kinase (EC 2.7.1.107), encoded by Ligilactobacillus_salivarius_MAG_01__testmultiplegenomes.RAST.CDS.654.
- CTP + pai14 → H+ + Diphosphate + cdpditdecg in the cytosol. isotetradecanoyl phosphatidate cytidylyltransferase (EC 2.7.7.41), encoded by Ligilactobacillus_salivarius_MAG_01__testmultiplegenomes.RAST.CDS.1433.
- ATP + 12dipdglyc ⇌ ADP + pai15 in the cytosol. isopentadecanoyl Diacylglycerol kinase (EC 2.7.1.107), encoded by Ligilactobacillus_salivarius_MAG_01__testmultiplegenomes.RAST.CDS.654.
- CTP + pai15 → H+ + Diphosphate + cdpdipdecg in the cytosol. isopentadecanoyl phosphatidate cytidylyltransferase (EC 2.7.7.41), encoded by Ligilactobacillus_salivarius_MAG_01__testmultiplegenomes.RAST.CDS.1433.
- ATP + 12daipdglyc ⇌ ADP + paai15 in the cytosol. anteisopentadecanoyl Diacylglycerol kinase (EC 2.7.1.107), encoded by Ligilactobacillus_salivarius_MAG_01__testmultiplegenomes.RAST.CDS.654.
- CTP + paai15 → H+ + Diphosphate + cdpdaipdecg in the cytosol. anteisopentadecanoyl phosphatidate cytidylyltransferase (EC 2.7.7.41), encoded by Ligilactobacillus_salivarius_MAG_01__testmultiplegenomes.RAST.CDS.1433.
- ATP + 12dixdglyc → ADP + pai16 in the cytosol. isohexadecanoyl Diacylglycerol kinase (EC 2.7.1.107), encoded by Ligilactobacillus_salivarius_MAG_01__testmultiplegenomes.RAST.CDS.654.
- CTP + pai16 → H+ + Diphosphate + cdpdihdecg in the cytosol. isohexadecanoyl phosphatidate cytidylyltransferase (EC 2.7.7.41), encoded by Ligilactobacillus_salivarius_MAG_01__testmultiplegenomes.RAST.CDS.1433.
- 24 UDP-N-acetyl-D-glucosamine + palmtca1 ⇌ 24 UDP + palmtcaacgam in the cytosol. palmitoyl lipoteichoic acid synthesis n24 linked N acetylglucosamine substituted (EC 2.7.8.-), encoded by Ligilactobacillus_salivarius_MAG_01__testmultiplegenomes.RAST.CDS.1150.
- 24 UDP-N-acetyl-D-glucosamine + myrstca1 ⇌ 24 UDP + myrstcaacgam in the cytosol. myristoyl lipoteichoic acid synthesis n24 linked N acetylglucosamine substituted (EC 2.7.8.-), encoded by Ligilactobacillus_salivarius_MAG_01__testmultiplegenomes.RAST.CDS.1150.
- 24 UDP-N-acetyl-D-glucosamine + sttca1 ⇌ 24 UDP + sttcaacgam in the cytosol. stearoyl lipoteichoic acid synthesis n24 linked N acetylglucosamine substituted (EC 2.7.8.-), encoded by Ligilactobacillus_salivarius_MAG_01__testmultiplegenomes.RAST.CDS.1150.
- 24 UDP-N-acetyl-D-glucosamine + i14tca1 ⇌ 24 UDP + i14tcaacgam in the cytosol. isotetradecanoyl lipoteichoic acid synthesis n24 linked N acetylglucosamine substituted (EC 2.7.8.-), encoded by Ligilactobacillus_salivarius_MAG_01__testmultiplegenomes.RAST.CDS.1150.
- 24 UDP-N-acetyl-D-glucosamine + i15tca1 ⇌ 24 UDP + i15tcaacgam in the cytosol. isopentadecanoyl lipoteichoic acid synthesis n24 linked N acetylglucosamine substituted (EC 2.7.8.-), encoded by Ligilactobacillus_salivarius_MAG_01__testmultiplegenomes.RAST.CDS.1150.
- 24 UDP-N-acetyl-D-glucosamine + ai15tca1 ⇌ 24 UDP + ai15tcaacgam in the cytosol. anteisopentadecanoyl lipoteichoic acid synthesis n24 linked N acetylglucosamine substituted (EC 2.7.8.-), encoded by Ligilactobacillus_salivarius_MAG_01__testmultiplegenomes.RAST.CDS.1150.
- 24 UDP-N-acetyl-D-glucosamine + i16tca1 ⇌ 24 UDP + i16tcaacgam in the cytosol. isohexadecanoyl lipoteichoic acid synthesis n24 linked N acetylglucosamine substituted (EC 2.7.8.-), encoded by Ligilactobacillus_salivarius_MAG_01__testmultiplegenomes.RAST.CDS.1150.
- Isopentenyl diphosphate + All-trans-Heptaprenyl diphosphate → H+ + Diphosphate + All-trans-Octaprenyl diphosphate in the cytosol. R05611 (EC 2.5.1.-), encoded by unknown gene.
- O2 + 2-Octaprenyl-6-methoxyphenol → H2O + 2-Octaprenyl-6-methoxy-1,4-benzoquinone in the cytosol. 2 octaprenyl 6 methoxyphenol hydroxylase, encoded by unknown gene.
- O2 + 2 2-Octaprenylphenol → 2 2-Octaprenyl-6-hydroxyphenol in the cytosol. 2 octaprenylphenol hydroxylase, encoded by unknown gene.
- H2O + alaasp ⇌ L-Aspartate + L-Alanine in the cytosol. RXN0 6975c (EC 3.4.13.18), encoded by Ligilactobacillus_salivarius_MAG_01__testmultiplegenomes.RAST.CDS.369 or Ligilactobacillus_salivarius_MAG_01__testmultiplegenomes.RAST.CDS.619.
- H2O + H+ + metala ⇌ L-Methionine + L-Alanine in the cytosol. methionyl aminopeptidase, encoded by Ligilactobacillus_salivarius_MAG_01__testmultiplegenomes.RAST.CDS.369 or Ligilactobacillus_salivarius_MAG_01__testmultiplegenomes.RAST.CDS.619.
- H2O + alagln ⇌ L-Glutamine + L-Alanine in the cytosol. RXN0 6976c (EC 3.4.13.18), encoded by Ligilactobacillus_salivarius_MAG_01__testmultiplegenomes.RAST.CDS.369 or Ligilactobacillus_salivarius_MAG_01__testmultiplegenomes.RAST.CDS.619.
- H2O + alaglu ⇌ L-Glutamate + L-Alanine in the cytosol. methionyl aminopeptidase, encoded by Ligilactobacillus_salivarius_MAG_01__testmultiplegenomes.RAST.CDS.369 or Ligilactobacillus_salivarius_MAG_01__testmultiplegenomes.RAST.CDS.619.
- H2O + L-alanylglycine ⇌ L-Alanine + Glycine in the cytosol. RXN0 6977c (EC 3.4.13.18), encoded by Ligilactobacillus_salivarius_MAG_01__testmultiplegenomes.RAST.CDS.369 or Ligilactobacillus_salivarius_MAG_01__testmultiplegenomes.RAST.CDS.619.
- H2O + L alaninylhistidine ⇌ L-Alanine + L-Histidine in the cytosol. RXN0 6978c (EC 3.4.13.18), encoded by Ligilactobacillus_salivarius_MAG_01__testmultiplegenomes.RAST.CDS.369 or Ligilactobacillus_salivarius_MAG_01__testmultiplegenomes.RAST.CDS.619.
- H2O + L alaninylthreonine ⇌ L-Alanine + L-Threonine in the cytosol. methionyl aminopeptidase, encoded by Ligilactobacillus_salivarius_MAG_01__testmultiplegenomes.RAST.CDS.369 or Ligilactobacillus_salivarius_MAG_01__testmultiplegenomes.RAST.CDS.619.
- H2O + L glycinylglutamate ⇌ L-Glutamate + Glycine in the cytosol. methionyl aminopeptidase, encoded by Ligilactobacillus_salivarius_MAG_01__testmultiplegenomes.RAST.CDS.369 or Ligilactobacillus_salivarius_MAG_01__testmultiplegenomes.RAST.CDS.619.
- ATP + L-Glutamate + 10-Formyltetrahydrofolate → H+ + ADP + Phosphate + 10-Formyltetrahydrofolyl L-glutamate in the cytosol. 10 Formyltetrahydrofolate L glutamate ligase ADP forming (EC 6.3.2.12, 6.3.2.17), encoded by Ligilactobacillus_salivarius_MAG_01__testmultiplegenomes.RAST.CDS.606 and Ligilactobacillus_salivarius_MAG_01__testmultiplegenomes.RAST.CDS.606.
- H2O + L Glycinylmethionine ⇌ L-Methionine + Glycine in the cytosol. RXN0 6974c (EC 3.4.13.18), encoded by Ligilactobacillus_salivarius_MAG_01__testmultiplegenomes.RAST.CDS.369 or Ligilactobacillus_salivarius_MAG_01__testmultiplegenomes.RAST.CDS.619.
- H2O + glyasp ⇌ L-Aspartate + Glycine in the cytosol. RXN0 6987c (EC 3.4.13.18), encoded by Ligilactobacillus_salivarius_MAG_01__testmultiplegenomes.RAST.CDS.369 or Ligilactobacillus_salivarius_MAG_01__testmultiplegenomes.RAST.CDS.619.
- H2O + glyasn ⇌ L-Asparagine + Glycine in the cytosol. methionyl aminopeptidase, encoded by Ligilactobacillus_salivarius_MAG_01__testmultiplegenomes.RAST.CDS.369 or Ligilactobacillus_salivarius_MAG_01__testmultiplegenomes.RAST.CDS.619.
- H2O + L glycinylglutamine ⇌ L-Glutamine + Glycine in the cytosol. RXN0 6983c (EC 3.4.13.18), encoded by Ligilactobacillus_salivarius_MAG_01__testmultiplegenomes.RAST.CDS.369 or Ligilactobacillus_salivarius_MAG_01__testmultiplegenomes.RAST.CDS.619.
- H2O + glycys ⇌ L-Cysteine + Glycine in the cytosol. Gly Cys aminopeptidase (EC 3.4.11.2), encoded by Ligilactobacillus_salivarius_MAG_01__testmultiplegenomes.RAST.CDS.369 or Ligilactobacillus_salivarius_MAG_01__testmultiplegenomes.RAST.CDS.619.
- H2O + Glycylleucine ⇌ Glycine + L-Leucine in the cytosol. Gly Leu aminopeptidase (EC 3.4.11.2), encoded by Ligilactobacillus_salivarius_MAG_01__testmultiplegenomes.RAST.CDS.369 or Ligilactobacillus_salivarius_MAG_01__testmultiplegenomes.RAST.CDS.619.
- H2O + Glycylphenylalanine ⇌ L-Phenylalanine + Glycine in the cytosol. Gly Phe aminopeptidase (EC 3.4.11.2), encoded by Ligilactobacillus_salivarius_MAG_01__testmultiplegenomes.RAST.CDS.369 or Ligilactobacillus_salivarius_MAG_01__testmultiplegenomes.RAST.CDS.619.
- H2O + glytyr ⇌ L-Tyrosine + Glycine in the cytosol. Gly Try aminopeptidase (EC 3.4.11.2), encoded by Ligilactobacillus_salivarius_MAG_01__testmultiplegenomes.RAST.CDS.369 or Ligilactobacillus_salivarius_MAG_01__testmultiplegenomes.RAST.CDS.619.
- H2O + L-Methionine + Oxidized thioredoxin ⇌ Reduced thioredoxin + L-methionine-R-sulfoxide in the cytosol. L methionine thioredoxin disulfide S oxidoreductase L methionine R S oxide forming (EC 1.8.4.14), encoded by Ligilactobacillus_salivarius_MAG_01__testmultiplegenomes.RAST.CDS.611.
- O-Acetyl-L-serine + Reduced thioredoxin + Thiosulfate → H+ + Acetate + L-Cysteine + Oxidized thioredoxin + Sulfite in the cytosol. O3 acetyl L serine thiosulfate 2 amino 2 carboxyethyltransferase reducing L cysteine forming (EC 2.5.1.47, 2.5.1.49), encoded by Ligilactobacillus_salivarius_MAG_01__testmultiplegenomes.RAST.CDS.1542.
- H2O + Oxidized thioredoxin + peptmet_L ⇌ Reduced thioredoxin + peptmetox_L in the cytosol. peptide methionine thioredoxin disulfide S oxidoreductase (EC 1.8.4.12), encoded by Ligilactobacillus_salivarius_MAG_01__testmultiplegenomes.RAST.CDS.1291.
- H2O + Glycylproline → L-Proline + Glycine in the cytosol. methionyl aminopeptidase, encoded by Ligilactobacillus_salivarius_MAG_01__testmultiplegenomes.RAST.CDS.369 or Ligilactobacillus_salivarius_MAG_01__testmultiplegenomes.RAST.CDS.619.
- H2O + L alaninylleucine → L-Alanine + L-Leucine in the cytosol. RXN0 6979c (EC 3.4.13.18), encoded by Ligilactobacillus_salivarius_MAG_01__testmultiplegenomes.RAST.CDS.369 or Ligilactobacillus_salivarius_MAG_01__testmultiplegenomes.RAST.CDS.619.
- → proteinsynth in the cytosol. Protein biosynthesis, encoded by (Ligilactobacillus_salivarius_MAG_01__testmultiplegenomes.RAST.CDS.1801 and Ligilactobacillus_salivarius_MAG_01__testmultiplegenomes.RAST.CDS.953 and Ligilactobacillus_salivarius_MAG_01__testmultiplegenomes.RAST.CDS.954 and Ligilactobacillus_salivarius_MAG_01__testmultiplegenomes.RAST.CDS.1785 and Ligilactobacillus_salivarius_MAG_01__testmultiplegenomes.RAST.CDS.607 and Ligilactobacillus_salivarius_MAG_01__testmultiplegenomes.RAST.CDS.1784 and (Ligilactobacillus_salivarius_MAG_01__testmultiplegenomes.RAST.CDS.417 or Ligilactobacillus_salivarius_MAG_01__testmultiplegenomes.RAST.CDS.865) and Ligilactobacillus_salivarius_MAG_01__testmultiplegenomes.RAST.CDS.870 and Ligilactobacillus_salivarius_MAG_01__testmultiplegenomes.RAST.CDS.1400 and Ligilactobacillus_salivarius_MAG_01__testmultiplegenomes.RAST.CDS.1798 and Ligilactobacillus_salivarius_MAG_01__testmultiplegenomes.RAST.CDS.1504 and Ligilactobacillus_salivarius_MAG_01__testmultiplegenomes.RAST.CDS.526 and Ligilactobacillus_salivarius_MAG_01__testmultiplegenomes.RAST.CDS.1791 and Ligilactobacillus_salivarius_MAG_01__testmultiplegenomes.RAST.CDS.776 and Ligilactobacillus_salivarius_MAG_01__testmultiplegenomes.RAST.CDS.1804 and Ligilactobacillus_salivarius_MAG_01__testmultiplegenomes.RAST.CDS.793 and Ligilactobacillus_salivarius_MAG_01__testmultiplegenomes.RAST.CDS.1806 and Ligilactobacillus_salivarius_MAG_01__testmultiplegenomes.RAST.CDS.1654 and Ligilactobacillus_salivarius_MAG_01__testmultiplegenomes.RAST.CDS.1610 and Ligilactobacillus_salivarius_MAG_01__testmultiplegenomes.RAST.CDS.1808 and Ligilactobacillus_salivarius_MAG_01__testmultiplegenomes.RAST.CDS.1760 and Ligilactobacillus_salivarius_MAG_01__testmultiplegenomes.RAST.CDS.1706 and Ligilactobacillus_salivarius_MAG_01__testmultiplegenomes.RAST.CDS.438 and Ligilactobacillus_salivarius_MAG_01__testmultiplegenomes.RAST.CDS.885 and Ligilactobacillus_salivarius_MAG_01__testmultiplegenomes.RAST.CDS.1793 and Ligilactobacillus_salivarius_MAG_01__testmultiplegenomes.RAST.CDS.1807 and Ligilactobacillus_salivarius_MAG_01__testmultiplegenomes.RAST.CDS.1120 and Ligilactobacillus_salivarius_MAG_01__testmultiplegenomes.RAST.CDS.307 and Ligilactobacillus_salivarius_MAG_01__testmultiplegenomes.RAST.CDS.1612 and Ligilactobacillus_salivarius_MAG_01__testmultiplegenomes.RAST.CDS.1792 and Ligilactobacillus_salivarius_MAG_01__testmultiplegenomes.RAST.CDS.1669 and Ligilactobacillus_salivarius_MAG_01__testmultiplegenomes.RAST.CDS.409 and Ligilactobacillus_salivarius_MAG_01__testmultiplegenomes.RAST.CDS.1776 and Ligilactobacillus_salivarius_MAG_01__testmultiplegenomes.RAST.CDS.1111 and Ligilactobacillus_salivarius_MAG_01__testmultiplegenomes.RAST.CDS.1795 and Ligilactobacillus_salivarius_MAG_01__testmultiplegenomes.RAST.CDS.1119 and Ligilactobacillus_salivarius_MAG_01__testmultiplegenomes.RAST.CDS.1790 and Ligilactobacillus_salivarius_MAG_01__testmultiplegenomes.RAST.CDS.217 and Ligilactobacillus_salivarius_MAG_01__testmultiplegenomes.RAST.CDS.410 and Ligilactobacillus_salivarius_MAG_01__testmultiplegenomes.RAST.CDS.612 and Ligilactobacillus_salivarius_MAG_01__testmultiplegenomes.RAST.CDS.1800 and Ligilactobacillus_salivarius_MAG_01__testmultiplegenomes.RAST.CDS.1799 and Ligilactobacillus_salivarius_MAG_01__testmultiplegenomes.RAST.CDS.577 and Ligilactobacillus_salivarius_MAG_01__testmultiplegenomes.RAST.CDS.1794 and Ligilactobacillus_salivarius_MAG_01__testmultiplegenomes.RAST.CDS.1586 and Ligilactobacillus_salivarius_MAG_01__testmultiplegenomes.RAST.CDS.789 and Ligilactobacillus_salivarius_MAG_01__testmultiplegenomes.RAST.CDS.446 and Ligilactobacillus_salivarius_MAG_01__testmultiplegenomes.RAST.CDS.418 and Ligilactobacillus_salivarius_MAG_01__testmultiplegenomes.RAST.CDS.206 and Ligilactobacillus_salivarius_MAG_01__testmultiplegenomes.RAST.CDS.1498 and Ligilactobacillus_salivarius_MAG_01__testmultiplegenomes.RAST.CDS.1110 and Ligilactobacillus_salivarius_MAG_01__testmultiplegenomes.RAST.CDS.1786 and Ligilactobacillus_salivarius_MAG_01__testmultiplegenomes.RAST.CDS.525 and Ligilactobacillus_salivarius_MAG_01__testmultiplegenomes.RAST.CDS.1481 and (Ligilactobacillus_salivarius_MAG_01__testmultiplegenomes.RAST.CDS.1115 or Ligilactobacillus_salivarius_MAG_01__testmultiplegenomes.RAST.CDS.1416) and Ligilactobacillus_salivarius_MAG_01__testmultiplegenomes.RAST.CDS.1487 and Ligilactobacillus_salivarius_MAG_01__testmultiplegenomes.RAST.CDS.1809 and Ligilactobacillus_salivarius_MAG_01__testmultiplegenomes.RAST.CDS.779 and Ligilactobacillus_salivarius_MAG_01__testmultiplegenomes.RAST.CDS.571 and Ligilactobacillus_salivarius_MAG_01__testmultiplegenomes.RAST.CDS.1705 and Ligilactobacillus_salivarius_MAG_01__testmultiplegenomes.RAST.CDS.778 and Ligilactobacillus_salivarius_MAG_01__testmultiplegenomes.RAST.CDS.1805 and Ligilactobacillus_salivarius_MAG_01__testmultiplegenomes.RAST.CDS.1810 and Ligilactobacillus_salivarius_MAG_01__testmultiplegenomes.RAST.CDS.1797 and (Ligilactobacillus_salivarius_MAG_01__testmultiplegenomes.RAST.CDS.1796 or Ligilactobacillus_salivarius_MAG_01__testmultiplegenomes.RAST.CDS.96) and Ligilactobacillus_salivarius_MAG_01__testmultiplegenomes.RAST.CDS.299 and Ligilactobacillus_salivarius_MAG_01__testmultiplegenomes.RAST.CDS.1802 and Ligilactobacillus_salivarius_MAG_01__testmultiplegenomes.RAST.CDS.300 and Ligilactobacillus_salivarius_MAG_01__testmultiplegenomes.RAST.CDS.1782 and Ligilactobacillus_salivarius_MAG_01__testmultiplegenomes.RAST.CDS.1777 and Ligilactobacillus_salivarius_MAG_01__testmultiplegenomes.RAST.CDS.408 and Ligilactobacillus_salivarius_MAG_01__testmultiplegenomes.RAST.CDS.1803) or (Ligilactobacillus_salivarius_MAG_01__testmultiplegenomes.RAST.CDS.875 or Ligilactobacillus_salivarius_MAG_01__testmultiplegenomes.RAST.CDS.1750) or Ligilactobacillus_salivarius_MAG_01__testmultiplegenomes.RAST.CDS.1118 or Ligilactobacillus_salivarius_MAG_01__testmultiplegenomes.RAST.CDS.1121.
- → dnarep in the cytosol. DNA replication, encoded by Ligilactobacillus_salivarius_MAG_01__testmultiplegenomes.RAST.CDS.1436 or ((Ligilactobacillus_salivarius_MAG_01__testmultiplegenomes.RAST.CDS.168 or Ligilactobacillus_salivarius_MAG_01__testmultiplegenomes.RAST.CDS.311) and Ligilactobacillus_salivarius_MAG_01__testmultiplegenomes.RAST.CDS.1135 and Ligilactobacillus_salivarius_MAG_01__testmultiplegenomes.RAST.CDS.1480 and Ligilactobacillus_salivarius_MAG_01__testmultiplegenomes.RAST.CDS.477 and Ligilactobacillus_salivarius_MAG_01__testmultiplegenomes.RAST.CDS.1130 and Ligilactobacillus_salivarius_MAG_01__testmultiplegenomes.RAST.CDS.775 and Ligilactobacillus_salivarius_MAG_01__testmultiplegenomes.RAST.CDS.921 and (Ligilactobacillus_salivarius_MAG_01__testmultiplegenomes.RAST.CDS.573 or Ligilactobacillus_salivarius_MAG_01__testmultiplegenomes.RAST.CDS.924 or Ligilactobacillus_salivarius_MAG_01__testmultiplegenomes.RAST.CDS.54) and Ligilactobacillus_salivarius_MAG_01__testmultiplegenomes.RAST.CDS.1494 and Ligilactobacillus_salivarius_MAG_01__testmultiplegenomes.RAST.CDS.572 and (Ligilactobacillus_salivarius_MAG_01__testmultiplegenomes.RAST.CDS.1660 or Ligilactobacillus_salivarius_MAG_01__testmultiplegenomes.RAST.CDS.492) and (Ligilactobacillus_salivarius_MAG_01__testmultiplegenomes.RAST.CDS.513 or Ligilactobacillus_salivarius_MAG_01__testmultiplegenomes.RAST.CDS.1721) and Ligilactobacillus_salivarius_MAG_01__testmultiplegenomes.RAST.CDS.229 and Ligilactobacillus_salivarius_MAG_01__testmultiplegenomes.RAST.CDS.228) or Ligilactobacillus_salivarius_MAG_01__testmultiplegenomes.RAST.CDS.952.
- → rnatrans in the cytosol. RNA transcription, encoded by (Ligilactobacillus_salivarius_MAG_01__testmultiplegenomes.RAST.CDS.862 or Ligilactobacillus_salivarius_MAG_01__testmultiplegenomes.RAST.CDS.863 or Ligilactobacillus_salivarius_MAG_01__testmultiplegenomes.RAST.CDS.415) and Ligilactobacillus_salivarius_MAG_01__testmultiplegenomes.RAST.CDS.962 and Ligilactobacillus_salivarius_MAG_01__testmultiplegenomes.RAST.CDS.1438 and Ligilactobacillus_salivarius_MAG_01__testmultiplegenomes.RAST.CDS.570 and Ligilactobacillus_salivarius_MAG_01__testmultiplegenomes.RAST.CDS.951 and Ligilactobacillus_salivarius_MAG_01__testmultiplegenomes.RAST.CDS.963 and Ligilactobacillus_salivarius_MAG_01__testmultiplegenomes.RAST.CDS.1783 and Ligilactobacillus_salivarius_MAG_01__testmultiplegenomes.RAST.CDS.1493 and (Ligilactobacillus_salivarius_MAG_01__testmultiplegenomes.RAST.CDS.415 or Ligilactobacillus_salivarius_MAG_01__testmultiplegenomes.RAST.CDS.863 or Ligilactobacillus_salivarius_MAG_01__testmultiplegenomes.RAST.CDS.862).
- Ammonium + Glyoxylate → H2O + imogly in the cytosol. RXN 13329c, encoded by unknown gene.
- ATP + Bicarbonate + Holocarboxylase (biotin covalent bound to Lys residue of apoC) → H+ + ADP + Phosphate + Apocarboxylase (Lys residue) in the cytosol. biotin carboxyl carrier protein carbon dioxide ligase ADP forming (EC 6.3.4.14), encoded by Ligilactobacillus_salivarius_MAG_01__testmultiplegenomes.RAST.CDS.1042 and Ligilactobacillus_salivarius_MAG_01__testmultiplegenomes.RAST.CDS.738 and Ligilactobacillus_salivarius_MAG_01__testmultiplegenomes.RAST.CDS.740.
- Acetyl-CoA + Apocarboxylase (Lys residue) → Malonyl CoA + Holocarboxylase (biotin covalent bound to Lys residue of apoC) in the cytosol. Acetyl CoA carbon dioxide ligase ADP forming (EC 6.4.1.2), encoded by Ligilactobacillus_salivarius_MAG_01__testmultiplegenomes.RAST.CDS.741 and Ligilactobacillus_salivarius_MAG_01__testmultiplegenomes.RAST.CDS.742.